AGORA2 Cutibacterium acnes HL053PA1, a genome-scale metabolic model of Cutibacterium acnes HL053PA1: subsystems with one or two reactions

- 3-hydroxypropanoyl-CoA(4-) <-> Water + acryloyl-CoA(4-) in the cytosol. 3-Hydroxypropionyl-CoA hydro-lyase, encoded by WP_002515985.1.
Subsystem: Carbon fixation pathways in prokaryotes

- 4-nitrophenyl phosphate(2-) + Water -> proton + hydrogenphosphate + 4-Hydroxynitrobenzene, p-Nitrophenol in the cytosol. 4-Nitrophenyl phosphate phosphohydrolase (EC 3.1.3.1, 3.1.3.2, 3.1.3.41), encoded by WP_002515940.1 or WP_002515873.1 or WP_002515785.1 or WP_002513310.1.
Subsystem: Aminobenzoate degradation

- Apigenin 7-O-beta-D-glucoside + UDP-apiose <-> Apigenin 7-O-[beta-D-apiosyl-(1->2)-beta-D-glucoside] + proton + UDP in the cytosol. UDP-apiose:apigenin 7-O-beta-D-glucoside 2-O-beta-D-apiofuranosyltransferase, encoded by HMPREF9564_RS03000.
- Water + Sucrose -> D-Fructose + D-glucose in the cytosol. sucrose hydrolyzing enzyme (EC 3.2.1.26), encoded by (WP_002520218.1 or HMPREF9564_RS05745) or HMPREF9564_RS04485.
Subsystem: Plant polysaccharide degradation

- crotonoyl-CoA(4-) + proton + Nicotinamide adenine dinucleotide - reduced <-> Butanoyl-CoA + Nicotinamide adenine dinucleotide in the cytosol. acyl-CoA dehydrogenase (butanoyl-CoA) (EC 1.3.8.1), encoded by HMPREF9564_RS11490.
- (R)-Acetoin + Coenzyme A + Nicotinamide adenine dinucleotide <-> Acetaldehyde + Acetyl-CoA + proton + Nicotinamide adenine dinucleotide - reduced in the cytosol. acetoin dehydrogenase complex (EC 2.3.1.190), no gene assigned.
Subsystem: Butanoate metabolism

- cis-1,2-Anthracenediol + Nicotinamide adenine dinucleotide <-> 1,2-Anthracenediol + proton + Nicotinamide adenine dinucleotide - reduced in the cytosol. anthracene cis-1,2-dihydrodiol:NAD+ 1,2-oxidoreductase, encoded by WP_002520249.1.
Subsystem: Polycyclic aromatic hydrocarbon degradation

- Acyl coenzyme A + 1-Alkenylglycerophosphocholine <-> Choline plasmalogen + Coenzyme A + proton in the cytosol. Acyl-CoA:1-O-alk-1-enyl-glycero-3-phosphocholine 2-O-acyltransferase, encoded by WP_002517543.1.
Subsystem: Ether lipid metabolism

- cis-beta-D-Glucosyl-2-hydroxycinnamate + Water -> cis-2-coumarate + D-glucose + proton in the cytosol. Beta-D-Glucosyl-2-Coumarinate Glucohydrolase (EC 3.2.1.21), encoded by HMPREF9564_RS02475 or WP_002520480.1.
Subsystem: Stilbene, coumarine and lignin synthesis

- Biuret + Water <-> Allophanate + Ammonium in the cytosol. biuret amidohydrolase, encoded by HMPREF9564_RS06095 or WP_002516961.1.
- Biuret + Water + proton <-> Carbon dioxide + Ammonium + Urea in the cytosol. Biuret amidohydrolase, encoded by WP_002516961.1 or HMPREF9564_RS06095.
Subsystem: Atrazine degradation

- (3S)-Citryl-CoA <-> Acetyl-CoA + proton + Oxaloacetate in the cytosol. (3S)-citryl-CoA oxaloacetate-lyase (acetyl-CoA-forming), encoded by WP_002543205.1 or HMPREF9564_RS11250.
Subsystem: C5-branched dibasic acid metabolism

- 4 proton [cytosol] + 0.5 O2 [cytosol] + Ubiquinol-8 [cytosol] -> Water [cytosol] + 4 proton [extracellular space] + Ubiquinone-8 [cytosol]. Cytochrome Cbb3 oxidase (Ubiquinol) (EC 1.10.3.10), encoded by 765066.3.1614_5.peg or 765066.3.1615_6.peg or 765066.3.1616_8.peg or 765066.3.1627_7.peg.
- Water + Diphosphate -> proton + 2 hydrogenphosphate in the cytosol. Inorganic Diphosphatase (EC 3.6.1.1), encoded by HMPREF9564_RS07390 or WP_002512977.1.
Subsystem: Oxidative phosphorylation

- Cyanoglucoside + Water <-> Cyanohydrin + D-glucose in the cytosol. Cyanoglycoside glucohydrolase, encoded by HMPREF9564_RS02475 or WP_002520480.1.
- (Z)-Phenylacetaldehyde oxime <-> Benzyl cyanide + Water in the cytosol. (Z)-phenylacetaldehyde-oxime hydro-lyase, encoded by WP_002515851.1 or HMPREF9564_RS11160 or WP_002517508.1.
Subsystem: Cyanoamino acid metabolism

- 2-Carboxy-2,5-dihydro-5-oxofuran-2-acetate + proton -> 5-Oxo-4,5-dihydrofuran-2-acetate + Carbon dioxide in the cytosol. 4-carboxymuconolactone decarboxylase (EC 4.1.1.44), encoded by WP_002516614.1.
Subsystem: Benzoate degradation

- 4-Methylmuconolactone <-> 3-Methylmuconolactone in the cytosol. 4-Carboxymethyl-4-methylbut-2-en-1,4-olide methylmutase, encoded by WP_002516520.1.
Subsystem: Toluene degradation

- 2,3-Dimethylmalate <-> Propionate + Pyruvate in the cytosol. 2,3-Dimethylmalate pyruvate-lyase, encoded by WP_002547827.1.
Subsystem: Nicotine degradation

- 11-deoxycorticosterone <-> 20-Hydroxy-3-oxopregn-4-en-21-al in the cytosol. 11-Deoxycorticosterone ketol-isomerase, encoded by HMPREF9564_RS04480 or WP_015588689.1 or HMPREF9564_RS04475.
Subsystem: Steroid metabolism

- ecgonine <-> pseudoecgonine in the cytosol. Ecgonine Isomerase, cytoplasmic, encoded by HMPREF9564_RS11175.
Subsystem: Alkaloid synthesis

- Water + Lactulose -> D-Fructose + D-Galactose in the cytosol. B-galactosidase (Lactulose), encoded by 765066.3.1321_12.peg.
Subsystem: Heparan sulfate degradation

- L-Glutamyl-tRNA(Glu) + proton + Nicotinamide adenine dinucleotide phosphate - reduced -> L-Glutamate 1-semialdehyde + Nicotinamide adenine dinucleotide phosphate + tRNA (Glu) in the cytosol. glutamyl-tRNA reductase (EC 1.2.1.70), encoded by WP_002519990.1 or HMPREF9564_RS07610.
- ATP + L-glutamate + tRNA (Glu) -> AMP + L-Glutamyl-tRNA(Glu) + Diphosphate in the cytosol. Glutamyl-tRNA synthetase (EC 6.1.1.17), encoded by HMPREF9564_RS01190.
Subsystem: tRNA Charging

- Water + Nicotinamide adenine dinucleotide + trans-Citral <-> Geranic acid + 2 proton + Nicotinamide adenine dinucleotide - reduced in the cytosol. geranial:NAD+ oxidoreductase, encoded by HMPREF9564_RS07660 or WP_011183651.1.
Subsystem: Geraniol degradation

- GTP + Water -> 7,8-dihydroneopterin 3-triphosphate(4-) + Formate + proton in the cytosol. GTP Cyclohydrolase I (EC 3.5.4.16), encoded by 765066.3.878_1.peg.
- 4a-hydroxytetrahydrobiopterin -> 6,7-dihydrobiopterin + Water in the cytosol. Tetrahydrobiopterin-4A-Carbinolamine Dehydratase, encoded by WP_002543228.1.
Subsystem: Tetrahydrobiopterin metabolism

- gibberellin A1(1-) + Water -> GA2 + D-Galactose in the cytosol. Beta-Galactosidase (EC 3.2.1.23), encoded by HMPREF9564_RS05365 or WP_002516535.1.
Subsystem: Glycosphingolipid metabolism

- L-gulono-1,4-lactone + Water <-> L-gulonate + proton in the cytosol. L-Gulono-1,4-lactone lactonohydrolase, encoded by WP_002520081.1 or WP_002534223.1.
Subsystem: Ascorbate and aldarate metabolism

- Protein serine <-> [Protein]-D-serine in the cytosol. [Protein]-L-serine epimerase, encoded by HMPREF9564_RS05250 or WP_002516150.1.
Subsystem: Histone phosphorylation

- cis-2-Methyl-5-isopropylhexa-2,5-dienal + Water + Nicotinamide adenine dinucleotide <-> cis-2-Methyl-5-isopropylhexa-2,5-dienoic acid + 2 proton + Nicotinamide adenine dinucleotide - reduced in the cytosol. cis-2-Methyl-5-isopropylhexa-2,5-dienal dehydrogenase, encoded by WP_011183651.1 or HMPREF9564_RS07660.
- Water + Nicotinamide adenine dinucleotide + trans-2-Methyl-5-isopropylhexa-2,5-dienal <-> 2 proton + Nicotinamide adenine dinucleotide - reduced + trans-2-Methyl-5-isopropylhexa-2,5-dienoic acid in the cytosol. trans-2-Methyl-5-isopropylhexa-2,5-dienal dehydrogenase, encoded by WP_011183651.1 or HMPREF9564_RS07660.
Subsystem: Limonene and pinene degradation

- Ferricytochrome c + Water + Nitric oxide <-> Ferrocytochrome C + 2 proton + Nitrite in the cytosol. Cytochrome cd1 nitrite reductase (EC:1.7.2.1), encoded by 765066.3.247_43.peg.
Subsystem: Nitrogen metabolism

- ATP + Coenzyme A + proton + oxalate(2-) <-> AMP + oxalyl-CoA + Diphosphate in the cytosol. Oxalate:CoA ligase (AMP-forming) (EC 6.2.1.8), encoded by WP_002515055.1 or HMPREF9564_RS08085.
Subsystem: Oxalate metabolism

- Nicotinamide adenine dinucleotide + All-trans-Retinol <-> proton + Nicotinamide adenine dinucleotide - reduced + All-trans-Retinal in the cytosol. Retinol Dehydrogenase (All-Trans) (EC 1.1.1.1, 1.1.1.105), encoded by HMPREF9564_RS02260 or WP_002520445.1 or HMPREF9564_RS10730 or WP_002520084.1 or HMPREF9564_RS08705 or HMPREF9564_RS09605.
- All-trans-Retinol <-> 11-cis-retinol in the cytosol. Retinol Isomerase (11-Cis) (EC 5.2.1.7), encoded by WP_002515576.1.
Subsystem: Vitamin A metabolism

- Water + Sedoheptulose 1,7-bisphosphate -> hydrogenphosphate + Sedoheptulose 7-phosphate in the cytosol. Sedoheptulose 1,7-bisphosphate 1-phosphohydrolase, encoded by WP_002520563.1.
Subsystem: Carbon fixation in photosynthetic organisms

- L-arginine + Taurine <-> Ornithine + Taurocyamine in the cytosol. L-arginine:taurine amidinotransferase, encoded by HMPREF9564_RS08260 or WP_002520051.1.
Subsystem: Taurine and hypotaurine metabolism

- Hydrogen peroxide + Reduced thioredoxin -> 2 Water + Oxidized thioredoxin in the cytosol. hydrogen peroxide reductase (thioredoxin) (EC 1.11.1.7), encoded by WP_002517223.1 or HMPREF9564_RS08425 or WP_002519273.1 or HMPREF9564_RS11020.
- 2 Hydrogen peroxide -> 2 Water + O2 in the cytosol. Hydrogen-Peroxide:Hydrogen-Peroxide Oxidoreductase Ec:1.11.1.6, encoded by (HMPREF9564_RS10360 or WP_002519857.1) or (HMPREF9564_RS10360 or WP_002519857.1).
Subsystem: ROS detoxification

- N-[(R)-pantothenoyl]-L-cysteinate + ATP <-> N-((R)-4-Phosphopantothenoyl)-L-cysteine + ADP + proton in the cytosol. ATP:Pantothenate 4-Phosphotransferase (EC 2.7.1.33), encoded by HMPREF9564_RS00880.
Subsystem: CoA catabolism

- Nicotinamide adenine dinucleotide + 5beta-cholestane-3alpha,7alpha,26-triol <-> proton + Nicotinamide adenine dinucleotide - reduced + 3alpha,7alpha-dihydroxy-5beta-cholestan-26-al in the cytosol. Alcohol Dehydrogenase Bile Acid Biosynthesis, encoded by HMPREF9564_RS09605 or HMPREF9564_RS10730 or WP_002520084.1 or HMPREF9564_RS08705 or HMPREF9564_RS02260 or WP_002520445.1.
Subsystem: Bile acid synthesis